Path2Models BMID000000142316: Tryptophan metabolism
Organism: Candidatus Methanomethylophilus alvus Mx1201
2 reactions and 3 genes.
The model assigns no subsystems; reactions are grouped by the KEGG pathway of their KEGG reaction, so a group may be only a fragment of its pathway. Arrows are two-way because the pipeline did not curate directions.

reaction | equation | compartment | EC | gene rule | PMID
Acetyl-CoA:acetyl-CoA C-acetyltransferase | CoA + acetoacetyl-CoA(4-) ⇌ 2 acetyl-CoA(4-) | intracellular | 2.3.1.16, 2.3.1.9 | MMALV_RS02755 or MMALV_RS08245 | -
R02670 | 2 H(+) + 2 hydrogen peroxide + 2 superoxide + Cinnavalininate ⇌ 2 3-hydroxyanthranilate + 4 dioxygen | intracellular | 1.11.1.21, 1.11.1.6 | MMALV_RS01845 | -

Genes: MMALV_RS02755, MMALV_RS08245, MMALV_RS01845